BO (cumbof/muODE): L-arginine biosynthesis I (via L-ornithine)
Organism: an organism or community that the file does not name
8 reactions and 8 genes.

1. hydrogen-carbonate:L-glutamine amido-ligase (ADP-forming, carbamate-phosphorylating) (rxn00414_c0), EC 6.3.5.5
   H2O + 2 ATP + L-Glutamine + H2CO3 -> 2 H+ + 2 ADP + Phosphate + L-Glutamate + Carbamoylphosphate  (cytosol)
   Genes: (CP012938_1_1171 or CP012938_1_3909) and CP012938_1_1172

2. Acetyl-CoA:L-glutamate N-acetyltransferase (rxn00192_c0), EC 2.3.1.1
   L-Glutamate + Acetyl-CoA -> H+ + CoA + N-Acetyl-L-glutamate  (cytosol)
   Genes: CP012938_1_3776

3. ATP:N-acetyl-L-glutamate 5-phosphotransferase (rxn01917_c0), EC 2.7.2.8
   ATP + N-Acetyl-L-glutamate <-> ADP + n-acetylglutamyl-phosphate  (cytosol)
   Genes: CP012938_1_3471

4. N-acetyl-L-glutamate-5-semialdehyde:NADP+ 5-oxidoreductase (phosphrylating) (rxn02465_c0), EC 1.2.1.38
   Phosphate + NADP + 2-Acetamido-5-oxopentanoate <-> H+ + NADPH + n-acetylglutamyl-phosphate  (cytosol)
   Genes: CP012938_1_3809

5. N2-Acetyl-L-ornithine:2-oxoglutarate aminotransferase (rxn01637_c0), EC 2.6.1.11
   2-Oxoglutarate + N-Acetylornithine <-> L-Glutamate + 2-Acetamido-5-oxopentanoate  (cytosol)
   Genes: CP012938_1_3808

6. L-Citrulline:L-aspartate ligase (AMP-forming) (rxn01434_c0), EC 6.3.4.5
   ATP + L-Aspartate + Citrulline -> 2 H+ + AMP + PPi + L-Argininosuccinate  (cytosol)
   Genes: CP012938_1_3810

7. 2-(Nomega-L-arginino)succinate arginine-lyase (fumarate-forming) (rxn00802_c0), EC 4.3.2.1
   L-Argininosuccinate <-> Fumarate + L-Arginine  (cytosol)
   Genes: CP012938_1_3776

8. rxn07456 (rxn07456_c0), EC 6.3.5.5
   2 ATP + H2CO3 + NH3 -> 2 H+ + 2 ADP + Phosphate + Carbamoylphosphate  (cytosol)
   Genes: (CP012938_1_1171 or CP012938_1_3909) and CP012938_1_1172

Genes: CP012938_1_3776, CP012938_1_1171, CP012938_1_3909, CP012938_1_1172, CP012938_1_3810, CP012938_1_3808, CP012938_1_3471, CP012938_1_3809